AGORA2 Lactobacillus iners LactinV 09V1 c: Valine, leucine, and isoleucine metabolism
Organism: Lactobacillus iners LactinV 09V1 c
5 reactions and 2 genes.
Reactions are grouped by the subsystem they have in other AGORA2 strains.

reaction | equation | compartment | EC | gene rule | PMID
LLEUDr: L-leucine:NAD+ oxidoreductase(deaminating) | H2O + L-leucine + NAD+ <-> 4-methyl-2-oxopentanoate + H+ + NADH + Ammonium | cytoplasm | 1.4.1.9 | - | -
OIVD1r: 2-oxoisovalerate dehydrogenase (acylating; 4-methyl-2-oxopentaoate) | 4-methyl-2-oxopentanoate + CoA + NAD+ <-> CO2 + Isovaleryl-CoA + NADH | cytoplasm | 1.2.1.25 | - | -
L_ILE3MR: ile-L[c]:nad[c]+ oxidoreductase(deaminating) | H2O + L-isoleucine + NAD+ <-> 3-methyl-2-oxopentanoate + H+ + NADH + Ammonium | cytoplasm | 1.4.1.9 | - | -
OIVD3: 2-oxoisovalerate dehydrogenase (acylating; 3-methyl-2-oxopentanoate) | 3-methyl-2-oxopentanoate + CoA + NAD+ -> 2-methylbutanoyl-CoA(4-) + CO2 + NADH | cytoplasm | 1.2.1.25 | - | -
MACCOAT: 2-Methylacetyl-CoA thiolase | 2-methylacetoacetyl-CoA(4-) + CoA -> Acetyl-CoA + Propanoyl-CoA | cytoplasm | 2.3.1.16 | WP_006729604.1 or HMPREF9213_RS00905 | -

Genes: WP_006729604.1, HMPREF9213_RS00905